AGORA2 Helicobacter pylori HPAG1: Nucleotide sugar metabolism
Organism: Helicobacter pylori HPAG1
4 reactions and 3 genes.
Reactions are grouped by the subsystem they have in other AGORA2 strains.

1. GTP:alpha-D-glucose-1-phosphate guanylyltransferase (AGPGT)
   D-Glucose 1-phosphate + GTP + proton -> GDP-glucose + Diphosphate  (cytoplasm)
   Genes: HPAG1_RS01210 or WP_000584048.1

2. Glucose-1-Phosphate Thymidylyltransferase (G1PTT), EC 2.7.7.24
   dTTP + D-Glucose 1-phosphate + proton -> dTDP-glucose(2-) + Diphosphate  (cytoplasm)
   MetaNetX MNXR69063

3. DTDPglucose 4, 6-Dehydratase (TDPGDH), EC 4.2.1.46
   dTDP-glucose(2-) -> dTDP-4-dehydro-6-deoxy-alpha-D-glucose(2-) + Water  (cytoplasm)
   MetaNetX MNXR5009

4. UDP-4-amino-4-deoxy-L-arabinose--oxoglutarate aminotransferase (OGLUAT)
   L-glutamate + UDP-4-ketopentose <-> 2-Oxoglutarate + UDP-4-amino-4-deoxy-L-arabinose  (cytoplasm)
   Genes: WP_000657244.1